One subsystem of SRR9220773.asm1 (Gibbons-Lab/2021_microbiome_course_data), a genome-scale metabolic model of an organism or community that the file does not name: 20 reactions and 11 genes.
The model file names no subsystems; reactions are grouped by the subsystem or pathway that their identifiers have in BiGG, VMH, KEGG or MetaCyc, so a group may be only a fragment of its pathway.

- 2 trans 4 cis decadienoyl CoA + H+ + NADPH → Trans-Dec-2-enoyl-CoA + NADP+ in the cytosol. 2 4 dienoyl CoA reductase, encoded by k141_15_153.
- H2O + Linoleic coenzyme A → CoA + H+ + Linoleic acid (all cis C18:2) n-6 in the cytosol. Linoleoyl-CoA hydrolase (18:2(9Z,12Z)) (EC 3.1.2.2), encoded by k141_20_654.
- ATP + CoA + Tetradecenoate (n-C14:1) → AMP + Diphosphate + Tetradecenoyl-CoA (n-C14:1CoA) in the cytosol. Fatty acid  CoA ligase  tetradecenoate (EC 6.2.1.3), encoded by k141_14_26 or k141_15_67 or k141_20_120 or k141_20_240 or k141_20_301.
- H2O + Vaccenyl coenzyme A → CoA + H+ + Vaccenic acid in the cytosol. Palmitoyl Coenzyme A Hydrolase, encoded by k141_20_654.
- H+ + Malonyl CoA → Acetyl-CoA + CO2 in the cytosol. Malonyl-CoA Decarboxylase cytoplasmic (EC 4.1.1.9), encoded by k141_20_820 and k141_20_821.
- Acetyl-CoA + 8 H+ + 3 Malonyl CoA + 6 NADPH → 3 CO2 + 4 CoA + 2 H2O + 6 NADP+ + Octanoate (n-C8:0) in the cytosol. Fatty acid synthase  n C80   lumped reaction (EC 2.3.1.85), encoded by k141_20_819 or (k141_20_108 and k141_20_819).
- 3 H+ + Malonyl CoA + 2 NADPH + Octanoate (n-C8:0) → CO2 + CoA + Decanoate (n-C10:0) + H2O + 2 NADP+ in the cytosol. Fatty acid synthase  n C100 (EC 2.3.1.85), encoded by k141_20_819 or (k141_20_108 and k141_20_819).
- Decanoate (n-C10:0) + 3 H+ + Malonyl CoA + 2 NADPH → CO2 + CoA + Dodecanoate (n-C12:0) + H2O + 2 NADP+ in the cytosol. Fatty acid synthase  n C120 (EC 2.3.1.85), encoded by k141_20_819 or (k141_20_108 and k141_20_819).
- Dodecanoate (n-C12:0) + 3 H+ + Malonyl CoA + 2 NADPH → CO2 + CoA + H2O + 2 NADP+ + Tetradecanoate (n-C14:0) in the cytosol. Fatty acid synthase  n C140 (EC 2.3.1.85), encoded by k141_20_819 or (k141_20_108 and k141_20_819).
- 3 H+ + Malonyl CoA + 2 NADPH + Tetradecanoate (n-C14:0) → CO2 + CoA + H2O + Hexadecanoate (n-C16:0) + 2 NADP+ in the cytosol. Fatty acid synthase  n C160 (EC 2.3.1.85), encoded by k141_20_819 or (k141_20_108 and k141_20_819).
- 3 H+ + Hexadecanoate (n-C16:0) + Malonyl CoA + 2 NADPH → CO2 + CoA + H2O + 2 NADP+ + Octadecanoate (n-C18:0) in the cytosol. Fatty acid synthase  n C180 (EC 2.3.1.85), encoded by k141_20_819 or (k141_20_108 and k141_20_819).
- ATP + 9 CoA + 8 FAD + 8 H2O + 8 NAD+ + Octadecanoate (n-C18:0) → 9 Acetyl-CoA + AMP + 8 FADH2 + 8 H+ + 8 NADH + Diphosphate in the cytosol. Fatty acid oxidation (octadecanoate), no gene assigned.
- 4 H+ + Hexadecanoate (n-C16:0) + Malonyl CoA + 3 NADPH + O2 → CO2 + CoA + 3 H2O + 3 NADP+ + Octadecenoate (n-C18:1) in the cytosol. Fatty acid synthase  n C181, encoded by k141_20_108 and k141_20_819.
- 4 H+ + Malonyl CoA + 3 NADPH + O2 + Tetradecanoate (n-C14:0) → CO2 + CoA + 3 H2O + Hexadecenoate (n-C16:1) + 3 NADP+ in the cytosol. Fatty acid synthase  n C161, encoded by k141_20_108 and k141_20_819.
- ATP + 8 CoA + 6 FAD + 7 H2O + Hexadecenoate (n-C16:1) + 7 NAD+ → 8 Acetyl-CoA + AMP + 6 FADH2 + 7 H+ + 7 NADH + Diphosphate in the cytosol. FAO11, no gene assigned.
- ATP + CoA + Dodecanoate (n-C12:0) → AMP + Dodecanoyl-CoA (n-C12:0CoA) + Diphosphate in the cytosol. Long-Chain-Fatty-Acid Coenzyme A Ligase, encoded by k141_14_26 or k141_15_67 or k141_20_120 or k141_20_301.
- H2O + Pentanoyl-CoA → CoA + H+ + Pentanoate in the cytosol. Fatty acid CoA thioesterase  pentanoate, encoded by k141_20_654.
- ATP + CoA + Pentanoate → AMP + Diphosphate + Pentanoyl-CoA in the cytosol. Fatty acid  CoA ligase  pentanoate, no gene assigned.
- H2O + Heptanoyl-COA → CoA + H+ + Heptanoate in the cytosol. Fatty acid CoA thioesterase  heptanoate, encoded by k141_20_654.
- ATP + CoA + Heptanoate → AMP + Heptanoyl-COA + Diphosphate in the cytosol. Acyl-CoA synthetase (7:0), encoded by k141_15_67 or k141_20_240.

Genes: k141_15_153, k141_20_654, k141_14_26, k141_15_67, k141_20_120, k141_20_240, k141_20_301, k141_20_819, k141_20_108, k141_20_820, k141_20_821

Subsystem: Fatty Acid Metabolism